A KEGG organism pathway
Organism: Paraburkholderia sp. DD10 (Prokaryotes > Bacteria > Betaproteobacteria > Paraburkholderia)
Derived from the reference map by orthology, which does not show that the pathway is active here.
Only part of this genome's gene assignments is listed here.

Reactions:
- UDP-N-acetyl-alpha-D-glucosamine => UDP-N-acetyl-3-(1-carboxyvinyl)-D-glucosamine. Phosphoenolpyruvate + UDP-N-acetyl-alpha-D-glucosamine <=> UDP-N-acetyl-3-(1-carboxyvinyl)-D-glucosamine + Orthophosphate (R00660, EC 2.5.1.7). Catalysed by UDP-N-acetylglucosamine 1-carboxyvinyltransferase: murA (ACOCG7_28925).

Other genes on the map:
- mrdA (ACOCG7_31270): penicillin-binding protein 2 [K05515; EC 3.4.16.4]
- rodA (ACOCG7_31265): peptidoglycan glycosyltransferase [K05837; EC 2.4.99.28]

The pathway described above: Peptidoglycan biosynthesis - Paraburkholderia sp. DD10
KEGG pathway padd00550
Class: Metabolism > Glycan biosynthesis and metabolism

Peptidoglycan is a macromolecule made of long aminosugar strands cross-linked by short peptides. It forms the cell wall in bacteria surrounding the cytoplasmic membrane. The glycan strands are typically comprised of repeating N-acetylglucosamine (GlcNAc) and N-acetylmuramic acid (MurNAc) disaccharides. Each MurNAc is linked to a peptide of three to five amino acid residues. Disaccharide subunits are first assembled on the cytoplasmic side of the bacterial membrane on a polyisoprenoid anchor (lipid I and II). Polymerization of disaccharide subunits by transglycosylases and cross-linking of glycan strands by transpeptidases occur on the other side of the membrane. Bacterial cell wall biosynthesis inhibitors form a major class of antibiotics.
